# Cardiolipin Biosynthesis CL(a-13:0/i-17:0/i-15:0/i-14:0) (SMP0047038, PW047944)

Organism: Homo sapiens
Category: Disease

## Description
Cardiolipin (CL) is an important component of the inner mitochondrial membrane where it constitutes about 20% of the total lipid composition. It is essential for the optimal function of numerous enzymes that are involved in mitochondrial energy metabolism. (Wikipedia) Cardiolipin biosynthesis occurs mainly in the mitochondria, but there also exists an alternative synthesis route for CDP-diacylglycerol that takes place in the endoplasmic reticulum. This second route may supplement this pathway. All membrane-localized enzymes are coloured dark green in the image. First, dihydroxyacetone phosphate (or glycerone phosphate) from glycolysis is used by the cytosolic enzyme glycerol-3-phosphate dehydrogenase [NAD(+)] to synthesize sn-glycerol 3-phosphate. Second, the mitochondrial outer membrane enzyme glycerol-3-phosphate acyltransferase esterifies an acyl-group to the sn-1 position of sn-glycerol 3-phosphate to form 1-acyl-sn-glycerol 3-phosphate (lysophosphatidic acid or LPA). Third, the enzyme 1-acyl-sn-glycerol-3-phosphate acyltransferase converts LPA into phosphatidic acid (PA or 1,2-diacyl-sn-glycerol 3-phosphate) by esterifying an acyl-group to the sn-2 position of the glycerol backbone. PA is then transferred to the inner mitochondrial membrane to continue cardiolipin synthesis. Fourth, magnesium-dependent phosphatidate cytidylyltransferase catalyzes the conversion of PA into CDP-diacylglycerol. Fifth, CDP-diacylglycerol--glycerol-3-phosphate 3-phosphatidyltransferase synthesizes phosphatidylglycerophosphate (PGP). Sixth, phosphatidylglycerophosphatase and protein-tyrosine phosphatase dephosphorylates PGP to form phosphatidylglycerol (PG). Last, cardiolipin synthase catalyzes the synthesis of cardiolipin by transferring a phosphatidyl group from a second CDP-diacylglycerol to PG. It requires a divalent metal cation cofactor. Newly synthesized cardiolipins undergo remodeling, a process carried out by the enzyme tafazzin. A mutated tafazzin gene disrupts this post-synthetic remodeling and causes Barth syndrome (BTHS), an X-linked human disease (PMID: 16973164). BTHS patients seem to lack acyl specificity and consequently, many potential cardiolipin species can exist (PMID: 16226238).

## Reactions and transport
1. NADH + Dihydroxyacetone phosphate + Hydrogen Ion => NAD + Glycerol 3-phosphate; catalysed by Glycerol-3-phosphate dehydrogenase [NAD(+)], cytoplasmic (GPD1)
2. Anteisotridecanoyl-CoA + Glycerol 3-phosphate => Coenzyme A + LPA(a-13:0/0:0); catalysed by Glycerol-3-phosphate acyltransferase 1, mitochondrial (GPAM)
3. Isoheptadecanoyl-CoA + LPA(a-13:0/0:0) => Coenzyme A + PA(a-13:0/i-17:0); catalysed by 1-acyl-sn-glycerol-3-phosphate acyltransferase epsilon (AGPAT5)
4. Cytidine triphosphate + PA(a-13:0/i-17:0) => CDP-DG(a-13:0/i-17:0) + Pyrophosphate; catalysed by Phosphatidate cytidylyltransferase 2 (CDS2); EC 2.7.7.41
5. CDP-DG(a-13:0/i-17:0) + Glycerol 3-phosphate => Cytidine monophosphate + PGP(a-13:0/i-17:0); catalysed by CDP-diacylglycerol--glycerol-3-phosphate 3-phosphatidyltransferase, mitochondrial (PGS1); EC 2.7.8.5
6. Water + PGP(a-13:0/i-17:0) => Phosphate + PG(a-13:0/i-17:0); catalysed by Phosphatidylglycerophosphatase and protein-tyrosine phosphatase 1 (PTPMT1)
7. CDP-DG(i-15:0/i-14:0) + PG(a-13:0/i-17:0) => Cytidine monophosphate + CL(a-13:0/i-17:0/i-15:0/i-14:0); catalysed by Cardiolipin synthase (CRLS1)

## Linked pathways
Glycolysis via Dihydroxyacetone phosphate

## Proteins
Phosphatidate cytidylyltransferase 2 (CDS2, O95674); Cardiolipin synthase (CRLS1, Q9UJA2); CDP-diacylglycerol--glycerol-3-phosphate 3-phosphatidyltransferase, mitochondrial (PGS1, Q32NB8); Glycerol-3-phosphate acyltransferase 1, mitochondrial (GPAM, Q9HCL2); Glycerol-3-phosphate dehydrogenase [NAD(+)], cytoplasmic (GPD1, P21695); Phosphatidylglycerophosphatase and protein-tyrosine phosphatase 1 (PTPMT1, Q8WUK0); 1-acyl-sn-glycerol-3-phosphate acyltransferase epsilon (AGPAT5, Q9NUQ2)

## Metabolites
Anteisotridecanoyl-CoA; CDP-DG(a-13:0/i-17:0); CDP-DG(i-15:0/i-14:0); CL(a-13:0/i-17:0/i-15:0/i-14:0); Coenzyme A; Cytidine monophosphate; Cytidine triphosphate; Dihydroxyacetone phosphate; Glycerol 3-phosphate; Hydrogen Ion; Isoheptadecanoyl-CoA; LPA(a-13:0/0:0); NAD; NADH; PA(a-13:0/i-17:0); PG(a-13:0/i-17:0); PGP(a-13:0/i-17:0); Phosphate; Pyrophosphate; Water

## References
PMID 16678169, PMID 21173190, PMID 22409430, PMID 18238778, PMID 16460752, PMID 24549054, PMID 7772607, PMID 14702039, PMID 17974005